Pathway: O-Antigen nucleotide sugar biosynthesis - Escherichia coli O7:K1 CE10
KEGG pathway eoc00541
Organism: Escherichia coli O7:K1 CE10 (Prokaryotes > Bacteria > Enterobacteria > Escherichia)
Projected from a reference pathway through KEGG orthologs, so not all of it need apply to this organism.
Class: Metabolism > Glycan biosynthesis and metabolism

The O-antigen is a repetitive glycan polymer with a repeat unit of two to six sugar residues, and comprises the outermost and immunogenic domain of the lipopolysaccharide (map00540). Most of the sugar residues are derived from nucleotide sugars and the genes for their biosynthesis seem to be well conserved among Gram-negative bacterial species. They include UDP-sugars synthesized from Glc-1P via UDP-Glc or from GlcNAc-1P via UDP-GlcNAc, GDP-sugars synthesized from Fru-6P via GDP-Man, and dTDP-sugars and CDP-sugars synthesized from Glc-1P via dTDP-Glc and CDP-Glc, respectively. CMP-sugars are also synthesized from UDP-GlcNAc. The O-antigen nucleotide sugar biosynthesis genes often form gene clusters with glycosyltransferase genes and other processing genes such as for translocation and polymerization.

Und-P-alpha-L-Ara4N biosynthesis, UDP-Glc => UDP-L-Ara4FN => Und-P-alpha-L-Ara4N (module M00761, complete in this genome)
1. UDP-glucose => UDP-glucuronate. UDP-glucose + H2O + 2 NAD+ <=> UDP-glucuronate + 2 NADH + 2 H+ (R00286, EC 1.1.1.22). Catalysed by UDPglucose 6-dehydrogenase: ugd (CE10_2344).
2. UDP-glucuronate => UDP-L-Ara4O. UDP-glucuronate + NAD+ <=> UDP-L-Ara4O + CO2 + NADH + H+ (R07658, EC 1.1.1.305). Catalysed by UDP-4-amino-4-deoxy-L-arabinose formyltransferase / UDP-glucuronic acid dehydrogenase (UDP-4-keto-hexauronic acid decarboxylating): arnA (CE10_2638).
3. UDP-L-Ara4O => UDP-L-Ara4N. UDP-L-Ara4O + L-Glutamate <=> UDP-L-Ara4N + 2-Oxoglutarate (R07659, EC 2.6.1.87). Catalysed by UDP-4-amino-4-deoxy-L-arabinose-oxoglutarate aminotransferase: arnB (CE10_2636).
4. UDP-L-Ara4N => UDP-L-Ara4FN. 10-Formyltetrahydrofolate + UDP-L-Ara4N <=> Tetrahydrofolate + UDP-L-Ara4FN (R07660, EC 2.1.2.13). Catalysed by UDP-4-amino-4-deoxy-L-arabinose formyltransferase / UDP-glucuronic acid dehydrogenase (UDP-4-keto-hexauronic acid decarboxylating): arnA.
5. UDP-L-Ara4FN => Undecaprenyl phosphate alpha-L-Ara4FN. UDP-L-Ara4FN + di-trans,poly-cis-Undecaprenyl phosphate <=> Undecaprenyl phosphate alpha-L-Ara4FN + UDP (R07661, EC 2.4.2.53). Catalysed by undecaprenyl-phosphate 4-deoxy-4-formamido-L-arabinose transferase: arnC (CE10_2637).
6. Undecaprenyl phosphate alpha-L-Ara4FN => Undecaprenyl phosphate alpha-L-Ara4N. Undecaprenyl phosphate alpha-L-Ara4FN + H2O <=> Undecaprenyl phosphate alpha-L-Ara4N + Formate (R07662, EC 3.5.1.-). Catalysed by undecaprenyl phosphate-alpha-L-ara4FN deformylase: arnD (CE10_2639).

ADP-LDmanHep biosynthesis, sedoheptulose-7P => ADP-LDmanHep (module M00064, complete in this genome)
1. Sedoheptulose 7-phosphate <=> D-glycero-beta-D-manno-Heptose 7-phosphate (R05645, EC 5.3.1.28). Catalysed by D-sedoheptulose 7-phosphate isomerase: lpcA (CE10_0225).
2. D-glycero-beta-D-manno-Heptose 7-phosphate => D-glycero-beta-D-manno-Heptose 1,7-bisphosphate. ATP + D-glycero-beta-D-manno-Heptose 7-phosphate <=> ADP + D-glycero-beta-D-manno-Heptose 1,7-bisphosphate (R05646, EC 2.7.1.167). Catalysed by D-beta-D-heptose 7-phosphate kinase / D-beta-D-heptose 1-phosphate adenosyltransferase: rfaE (CE10_3580).
3. D-glycero-beta-D-manno-Heptose 1,7-bisphosphate => D-glycero-beta-D-manno-Heptose 1-phosphate. D-glycero-beta-D-manno-Heptose 1,7-bisphosphate + H2O <=> D-glycero-beta-D-manno-Heptose 1-phosphate + Orthophosphate (R05647, EC 3.1.3.82). Catalysed by D-glycero-D-manno-heptose 1,7-bisphosphate phosphatase: gmhB (CE10_0205).
4. D-glycero-beta-D-manno-Heptose 1-phosphate => ADP-D-glycero-beta-D-manno-heptose. ATP + D-glycero-beta-D-manno-Heptose 1-phosphate <=> Diphosphate + ADP-D-glycero-beta-D-manno-heptose (R05644, EC 2.7.7.70). Catalysed by D-beta-D-heptose 7-phosphate kinase / D-beta-D-heptose 1-phosphate adenosyltransferase: rfaE.
5. ADP-D-glycero-beta-D-manno-heptose <=> ADP-L-glycero-beta-D-manno-heptose (R05176, EC 5.1.3.20). Catalysed by ADP-L-glycero-D-manno-heptose 6-epimerase: rfaD (CE10_4178).

CMP-KDO biosynthesis, ribulose-5P => CMP-KDO (module M00063, complete in this genome)
1. D-Ribulose 5-phosphate <=> D-Arabinose 5-phosphate. D-Arabinose 5-phosphate <=> D-Ribulose 5-phosphate (R01530, EC 5.3.1.13). Catalysed by arabinose-5-phosphate isomerase: kpsF (CE10_3471), kdsD (CE10_3727).
2. D-Arabinose 5-phosphate => 3-Deoxy-D-manno-octulosonate 8-phosphate. 3-Deoxy-D-manno-octulosonate 8-phosphate + Orthophosphate <=> Phosphoenolpyruvate + D-Arabinose 5-phosphate + H2O (R03254, EC 2.5.1.55). Catalysed by 2-dehydro-3-deoxyphosphooctonate aldolase (KDO 8-P synthase): kdsA (CE10_1391).
3. 3-Deoxy-D-manno-octulosonate 8-phosphate => 3-Deoxy-D-manno-octulosonate. 3-Deoxy-D-manno-octulosonate 8-phosphate + H2O <=> 3-Deoxy-D-manno-octulosonate + Orthophosphate (R03350, EC 3.1.3.45). Catalysed by 3-deoxy-D-manno-octulosonate 8-phosphate phosphatase (KDO 8-P phosphatase): kdsC (CE10_3728).
4. 3-Deoxy-D-manno-octulosonate => CMP-3-deoxy-D-manno-octulosonate. CTP + 3-Deoxy-D-manno-octulosonate <=> Diphosphate + CMP-3-deoxy-D-manno-octulosonate (R03351, EC 2.7.7.38). Catalysed by 3-deoxy-manno-octulosonate cytidylyltransferase (CMP-KDO synthetase): kdsB (CE10_0946), kpsU (CE10_3474).

dTDP-L-Rha biosynthesis, Glc-1P => dTDP-L-Rha (module M00793, complete in this genome)
1. D-Glucose 1-phosphate => dTDP-glucose. dTTP + D-Glucose 1-phosphate <=> Diphosphate + dTDP-glucose (R02328, EC 2.7.7.24). Catalysed by glucose-1-phosphate thymidylyltransferase: rfbA (CE10_2356), rffH (CE10_4432).
2. dTDP-glucose => dTDP-4-oxo-6-deoxy-D-glucose. dTDP-glucose <=> dTDP-4-oxo-6-deoxy-D-glucose + H2O (R06513, EC 4.2.1.46). Catalysed by dTDP-glucose 4,6-dehydratase: rfbB (CE10_2358), rffG (CE10_4431).
3. dTDP-4-oxo-6-deoxy-D-glucose <=> dTDP-4-dehydro-beta-L-rhamnose (R06514, EC 5.1.3.13). Catalysed by dTDP-4-dehydrorhamnose 3,5-epimerase: rfbC (CE10_2355).
4. dTDP-4-dehydro-beta-L-rhamnose => dTDP-L-rhamnose. dTDP-L-rhamnose + NADP+ <=> dTDP-4-dehydro-beta-L-rhamnose + NADPH + H+ (R02777, EC 1.1.1.133). Catalysed by dTDP-4-dehydrorhamnose reductase: rfbD (CE10_2357).

dTDP-D-Fuc4NAc biosynthesis, Glc-1P => dTDP-D-Fuc4NAc (module M01025, complete in this genome)
1. D-Glucose 1-phosphate => dTDP-glucose. Reaction R02328 (rfbA, rffH), as in step 1 of module M00793.
2. dTDP-glucose => dTDP-4-oxo-6-deoxy-D-glucose. Reaction R06513 (rfbB, rffG), as in step 2 of module M00793.
3. dTDP-4-oxo-6-deoxy-D-glucose => dTDP-4-amino-4,6-dideoxy-D-galactose. dTDP-4-amino-4,6-dideoxy-D-galactose + 2-Oxoglutarate <=> dTDP-4-oxo-6-deoxy-D-glucose + L-Glutamate (R04438, EC 2.6.1.59). Catalysed by dTDP-4-amino-4,6-dideoxygalactose transaminase: rffA (CE10_4434).
4. dTDP-4-amino-4,6-dideoxy-D-galactose => dTDP-4-acetamido-4,6-dideoxy-alpha-D-galactose. Acetyl-CoA + dTDP-4-amino-4,6-dideoxy-D-galactose <=> CoA + dTDP-4-acetamido-4,6-dideoxy-alpha-D-galactose (R10142, EC 2.3.1.210). Catalysed by dTDP-4-amino-4,6-dideoxy-D-galactose acyltransferase: rffC (CE10_4433).

GDP-L-Fuc biosynthesis, GDP-Man => GDP-L-Fuc (module M01016, complete in this genome)
1. GDP-mannose => GDP-4-dehydro-6-deoxy-D-mannose. GDP-mannose <=> GDP-4-dehydro-6-deoxy-D-mannose + H2O (R00888, EC 4.2.1.47). Catalysed by GDPmannose 4,6-dehydratase: gmd (CE10_2370).
2. GDP-4-dehydro-6-deoxy-D-mannose => GDP-L-fucose. GDP-L-fucose + NADP+ <=> GDP-4-dehydro-6-deoxy-D-mannose + NADPH + H+ (R05692, EC 1.1.1.271). Catalysed by GDP-L-fucose synthase: fcl (CE10_2369).

UDP-ManNAcA biosynthesis, UDP-GlcNAc => UDP-ManNAcA (module M01014, complete in this genome)
1. UDP-N-acetyl-alpha-D-glucosamine <=> UDP-N-acetyl-D-mannosamine (R00420, EC 5.1.3.14). Catalysed by UDP-N-acetylglucosamine 2-epimerase (non-hydrolysing): rffE (CE10_4429).
2. UDP-N-acetyl-D-mannosamine => UDP-N-acetyl-D-mannosaminouronate. UDP-N-acetyl-D-mannosamine + 2 NAD+ + H2O <=> UDP-N-acetyl-D-mannosaminouronate + 2 NADH + 2 H+ (R03317, EC 1.1.1.336). Catalysed by UDP-N-acetyl-D-mannosaminuronic acid dehydrogenase: rffD (CE10_4430).

CMP-Neu5Ac biosynthesis, bacteria, UDP-GlcNAc => CMP-Neu5Ac (module M00922, partly present)
1. UDP-N-acetyl-alpha-D-glucosamine => N-Acetyl-D-mannosamine. UDP-N-acetyl-alpha-D-glucosamine + H2O <=> N-Acetyl-D-mannosamine + UDP (R00414, EC 3.2.1.183). Catalysed by UDP-N-acetylglucosamine 2-epimerase (hydrolysing): neuC (CE10_3479).
2. N-Acetyl-D-mannosamine => N-Acetylneuraminate. N-Acetylneuraminate + Orthophosphate <=> N-Acetyl-D-mannosamine + Phosphoenolpyruvate + H2O (R01804, EC 2.5.1.56). Catalysed by N-acetylneuraminate synthase: neuB (CE10_3481).
3. N-Acetylneuraminate <=> CMP-N-acetylneuraminate. Reaction R01117. No gene is listed for this step.

GDP-DDmanHep biosynthesis, sedoheptulose-7P => GDP-DDmanHep (module M01028, partly present)
1. Sedoheptulose 7-phosphate <=> D-glycero-alpha-D-manno-Heptose 7-phosphate (R09769, EC 5.3.1.28). Catalysed by D-sedoheptulose 7-phosphate isomerase: lpcA.
2. D-glycero-alpha-D-manno-Heptose 7-phosphate => D-glycero-alpha-D-manno-Heptose 1,7-bisphosphate. Reaction R09770. No gene is listed for this step.
3. D-glycero-alpha-D-manno-Heptose 1,7-bisphosphate => D-glycero-alpha-D-manno-Heptose 1-phosphate. D-glycero-alpha-D-manno-Heptose 1,7-bisphosphate + H2O <=> D-glycero-alpha-D-manno-Heptose 1-phosphate + Orthophosphate (R09771, EC 3.1.3.83). Catalysed by D-glycero-D-manno-heptose 1,7-bisphosphate phosphatase: gmhB.
4. D-glycero-alpha-D-manno-Heptose 1-phosphate => GDP-D-glycero-alpha-D-manno-heptose. Reaction R09772. No gene is listed for this step.

Further reactions
N-Acetyl-D-mannosamine => N-Acetyl-D-mannosamine 6-phosphate. ATP + N-Acetyl-D-mannosamine <=> ADP + N-Acetyl-D-mannosamine 6-phosphate (R02705, EC 2.7.1.60). Catalysed by N-acylmannosamine kinase: nanK (CE10_3747).
N-Acetyl-D-mannosamine 6-phosphate <=> N-Acetylneuraminate 9-phosphate. N-Acetylneuraminate 9-phosphate + Orthophosphate <=> N-Acetyl-D-mannosamine 6-phosphate + Phosphoenolpyruvate + H2O (R04435, EC 2.5.1.56). Catalysed by N-acetylneuraminate synthase: neuB.
dTDP-4-oxo-6-deoxy-D-glucose => dTDP-4-amino-4,6-dideoxy-D-glucose. dTDP-4-amino-4,6-dideoxy-D-glucose + 2-Oxoglutarate <=> dTDP-4-oxo-6-deoxy-D-glucose + L-Glutamate (R02773, EC 2.6.1.33). Catalysed by dTDP-4-amino-4,6-dideoxy-D-glucose transaminase: vioA (CE10_2353).
D-Mannose 1-phosphate <=> GDP-mannose. GTP + D-Mannose 1-phosphate <=> Diphosphate + GDP-mannose (R00885, EC 2.7.7.13). Catalysed by mannose-1-phosphate guanylyltransferase: cpsB1 (CE10_2347), cpsB2 (CE10_2366).
N-Acetylneuraminate => N-Acetyl-D-mannosamine. N-Acetylneuraminate <=> N-Acetyl-D-mannosamine + Pyruvate (R01811, EC 4.1.3.3). Catalysed by N-acetylneuraminate lyase: nanA (CE10_3750).
D-Glucose 1-phosphate <=> UDP-glucose. UTP + D-Glucose 1-phosphate <=> Diphosphate + UDP-glucose (R00289, EC 2.7.7.9). Catalysed by UTP--glucose-1-phosphate uridylyltransferase: galU (CE10_1413), galF (CE10_2359).
N-Acetyl-alpha-D-glucosamine 1-phosphate => UDP-N-acetyl-alpha-D-glucosamine. UTP + N-Acetyl-alpha-D-glucosamine 1-phosphate <=> Diphosphate + UDP-N-acetyl-alpha-D-glucosamine (R00416, EC 2.7.7.23). Catalysed by bifunctional UDP-N-acetylglucosamine pyrophosphorylase / glucosamine-1-phosphate N-acetyltransferase: glmU (CE10_4375).

Compounds on the reference map, across all species
UDP-glucose; UDP-N-acetyl-alpha-D-glucosamine; UDP-alpha-D-galactose; D-Fructose 6-phosphate; GDP-mannose; D-Glucose 1-phosphate; CMP-N-acetylneuraminate; UDP-glucuronate; UDP-N-acetyl-D-galactosamine; N-Acetylneuraminate; D-Mannose 6-phosphate; GDP-L-fucose; CDP-glucose; UDP-D-galacturonate; D-Mannose 1-phosphate; N-Acetyl-D-mannosamine; dTDP-4-dehydro-beta-L-rhamnose; dTDP-glucose; UDP-N-acetyl-D-mannosamine; CDP-4-dehydro-6-deoxy-D-glucose; GDP-4-dehydro-6-deoxy-D-mannose; CDP-abequose; UDP-L-iduronate; GDP-6-deoxy-D-talose; GDP-6-deoxy-D-mannose; dTDP-6-deoxy-beta-L-talose; dTDP-L-rhamnose; CDP-3,6-dideoxy-D-glucose; CDP-3,6-dideoxy-D-mannose; UDP-alpha-D-galactofuranose; dTDP-4-amino-4,6-dideoxy-D-glucose; CDP-4-dehydro-3,6-dideoxy-D-glucose; dTDP-4-amino-4,6-dideoxy-D-galactose; N-Acetyl-alpha-D-glucosamine 1-phosphate; UDP-N-acetyl-2-amino-2-deoxy-D-glucuronate; UDP-2-acetamido-4-dehydro-2,6-dideoxyglucose; UDP-2-acetamido-4-amino-2,4,6-trideoxy-alpha-D-glucose; dTDP-4-acetamido-4,6-dideoxy-D-glucose; UDP-N-acetyl-D-mannosaminouronate; dTDP-D-fucose; dTDP-4-oxo-6-deoxy-D-glucose; dTDP-3-oxo-6-deoxy-D-glucose; dTDP-3-amino-3,6-dideoxy-D-glucose; UDP-N-acetyl-D-galactosaminuronic acid; CDP-4-dehydro-3,6-dideoxy-D-glucose epimer; CDP-ascarylose; UDP-2,3-diacetamido-2,3-dideoxy-alpha-D-glucuronate; UDP-2,3-diacetamido-2,3-dideoxy-alpha-D-mannuronate; UDP-2-acetamido-2,6-dideoxy-beta-L-arabino-hexos-4-ulose; dTDP-3-amino-3,6-dideoxy-alpha-D-galactopyranose; dTDP-3-dehydro-6-deoxy-alpha-D-galactopyranose; UDP-4-amino-4,6-dideoxy-N-acetyl-beta-L-altrosamine; UDP-2,4-bis(acetamido)-2,4,6-trideoxy-beta-L-altropyranose; 2,4-Bis(acetamido)-2,4,6-trideoxy-beta-L-altropyranose; Pseudaminic acid; CMP-pseudaminic acid; dTDP-3-acetamido-3,6-dideoxy-alpha-D-galactopyranose; UDP-2-acetamido-3-amino-2,3-dideoxy-alpha-D-glucuronate; UDP-2-acetamido-2-deoxy-alpha-D-ribo-hex-3-uluronate; dTDP-4-acetamido-4,6-dideoxy-alpha-D-galactose; GDP-4-dehydro-3,6-dideoxy-alpha-D-mannose; GDP-beta-L-colitose; GDP-4-amino-4,6-dideoxy-alpha-D-mannose; GDP-4-acetamido-4,6-dideoxy-alpha-D-mannose; dTDP-alpha-D-fucofuranose; UDP-2-acetamido-2,6-dideoxy-beta-L-talose; UDP-2-acetamido-2,6-dideoxy-beta-L-lyxo-4-hexulose; UDP-N-acetyl-beta-L-fucosamine; UDP-2-acetamido-2-deoxy-alpha-D-galacturonamide; UDP-2,3-dideoxy-2-acetamido-3-acetamidino-alpha-D-mannuronic acid; UDP-2-acetamido-4-(D-alanylamino)-2,4,6-trideoxy-alpha-D-glucopyranose; UDP-2-acetamido-4-(D-alanylamino)-2,4,6-trideoxy-alpha-D-mannopyranose; 2-Acetamido-4-(D-alanylamino)-2,4,6-trideoxy-D-mannopyranose; 5-N-Acetyl-7-N-(D-alanyl)-legionaminic acid; CMP-5-N-acetyl-7-N-(D-alanyl)-legionaminic acid; UDP-2,4-diacetamido-2,4,6-trideoxy-beta-L-idose; UDP-2,4-diacetamido-2,4,6-trideoxy-beta-L-gulose; 2,4-Diacetamido-2,4,6-trideoxy-beta-L-gulose; 5,7-Diacetamido-3,5,7,9-tetradeoxy-L-glycero-D-galacto-non-2-ulosonic acid; CMP-5,7-diacetamido-3,5,7,9-tetradeoxy-L-glycero-D-galacto-non-2-ulosonic acid; dTDP-3-acetamido-3,6-dideoxy-alpha-D-glucose; UDP-2-acetamido-2,6-dideoxy-beta-L-mannose; UDP-2-acetamido-2,6-dideoxy-beta-L-glucose; UDP-2-acetamido-2,6-dideoxy-alpha-D-galactose; UDP-2-acetamido-2,6-dideoxy-alpha-D-glucose; UDP-2,6-dideoxy-2-acetamidino-beta-L-galactose; UDP-4-amino-4,6-dideoxy-N-acetyl-beta-L-idosamine; GDP-N-formyl-alpha-D-perosamine; UDP-2-acetamido-4-amino-2,4,6-trideoxy-D-galactose; UDP-2-acetamido-2-deoxy-L-altruronic acid

Modules complete in this genome
CMP-KDO biosynthesis, ribulose-5P => CMP-KDO (M00063)
ADP-LDmanHep biosynthesis, sedoheptulose-7P => ADP-LDmanHep (M00064)
Und-P-alpha-L-Ara4N biosynthesis, UDP-Glc => UDP-L-Ara4FN => Und-P-alpha-L-Ara4N (M00761)
dTDP-L-Rha biosynthesis, Glc-1P => dTDP-L-Rha (M00793)
GDP-L-Fuc biosynthesis, GDP-Man => GDP-L-Fuc (M01016)
UDP-ManNAcA biosynthesis, UDP-GlcNAc => UDP-ManNAcA (M01014)
dTDP-D-Fuc4NAc biosynthesis, Glc-1P => dTDP-D-Fuc4NAc (M01025)

Related pathways
Amino sugar and nucleotide sugar metabolism
